# Valine, leucine and isoleucine biosynthesis - Bacillus thuringiensis YWC2-8
KEGG pathway bthy00290
Organism: Bacillus thuringiensis YWC2-8 (Prokaryotes > Bacteria > Bacilli > Bacillus)
Derived from the reference map by orthology, which does not show that the pathway is active here.
Class: Metabolism > Amino acid metabolism

## Valine/isoleucine biosynthesis, pyruvate => valine / 2-oxobutanoate => isoleucine (module M00019, complete in this genome)
(1) Pyruvate => (S)-2-Acetolactate. (S)-2-Acetolactate + CO2 <=> 2 Pyruvate (R00226, EC 2.2.1.6). Catalysed by acetolactate synthase I/II/III large subunit: AQ980_22820, AQ980_20865, AQ980_25910; acetolactate synthase I/III small subunit: AQ980_22815, AQ980_20860.
(2) (S)-2-Acetolactate <=> 3-Hydroxy-3-methyl-2-oxobutanoic acid (R05071, EC 1.1.1.86). Catalysed by ketol-acid reductoisomerase: AQ980_22810, AQ980_20855.
(3) 3-Hydroxy-3-methyl-2-oxobutanoic acid <=> (R)-2,3-Dihydroxy-3-methylbutanoate. (R)-2,3-Dihydroxy-3-methylbutanoate + NADP+ <=> 3-Hydroxy-3-methyl-2-oxobutanoic acid + NADPH + H+ (R04440, EC 1.1.1.86). Catalysed by ketol-acid reductoisomerase: AQ980_22810, AQ980_20855.
Alternative to steps 2-3: (S)-2-Acetolactate => (R)-2,3-Dihydroxy-3-methylbutanoate. (R)-2,3-Dihydroxy-3-methylbutanoate + NADP+ <=> (S)-2-Acetolactate + NADPH + H+ (R04439, EC 1.1.1.86). Catalysed by ketol-acid reductoisomerase: AQ980_22810, AQ980_20855.
(4) (R)-2,3-Dihydroxy-3-methylbutanoate => 3-Methyl-2-oxobutanoic acid. (R)-2,3-Dihydroxy-3-methylbutanoate <=> 3-Methyl-2-oxobutanoic acid + H2O (R04441, EC 4.2.1.9). Catalysed by dihydroxy-acid dehydratase: AQ980_20850.
(5) 3-Methyl-2-oxobutanoic acid => L-Valine. L-Valine + 2-Oxoglutarate <=> 3-Methyl-2-oxobutanoic acid + L-Glutamate (R01214, EC 2.6.1.42). Catalysed by branched-chain amino acid aminotransferase: AQ980_22825, AQ980_20870.
(6) New starting compound: 2-Oxobutanoate => (S)-2-Aceto-2-hydroxybutanoate. Pyruvate + 2-Oxobutanoate <=> (S)-2-Aceto-2-hydroxybutanoate + CO2 (R08648, EC 2.2.1.6). Catalysed by acetolactate synthase I/II/III large subunit: AQ980_22820, AQ980_20865, AQ980_25910; acetolactate synthase I/III small subunit: AQ980_22815, AQ980_20860.
(7) (S)-2-Aceto-2-hydroxybutanoate <=> (R)-3-Hydroxy-3-methyl-2-oxopentanoate (R05069, EC 1.1.1.86). Catalysed by ketol-acid reductoisomerase: AQ980_22810, AQ980_20855.
(8) (R)-3-Hydroxy-3-methyl-2-oxopentanoate <=> (R)-2,3-Dihydroxy-3-methylpentanoate. (R)-2,3-Dihydroxy-3-methylpentanoate + NADP+ <=> (R)-3-Hydroxy-3-methyl-2-oxopentanoate + NADPH + H+ (R05068, EC 1.1.1.86). Catalysed by ketol-acid reductoisomerase: AQ980_22810, AQ980_20855.
(9) (R)-2,3-Dihydroxy-3-methylpentanoate => (S)-3-Methyl-2-oxopentanoic acid. (R)-2,3-Dihydroxy-3-methylpentanoate <=> (S)-3-Methyl-2-oxopentanoic acid + H2O (R05070, EC 4.2.1.9). Catalysed by dihydroxy-acid dehydratase: AQ980_20850.
(10) (S)-3-Methyl-2-oxopentanoic acid => L-Isoleucine. L-Isoleucine + 2-Oxoglutarate <=> (S)-3-Methyl-2-oxopentanoic acid + L-Glutamate (R02199, EC 2.6.1.42). Catalysed by branched-chain amino acid aminotransferase: AQ980_22825, AQ980_20870.

## Leucine biosynthesis, 2-oxoisovalerate => 2-oxoisocaproate (module M00432, complete in this genome)
(1) 3-Methyl-2-oxobutanoic acid + Acetyl-CoA => alpha-Isopropylmalate. alpha-Isopropylmalate + CoA <=> Acetyl-CoA + 3-Methyl-2-oxobutanoic acid + H2O (R01213, EC 2.3.3.13). Catalysed by 2-isopropylmalate synthase: AQ980_22805.
(2) alpha-Isopropylmalate <=> (2R,3S)-3-Isopropylmalate. alpha-Isopropylmalate <=> 2-Isopropylmaleate + H2O (R03968, EC 4.2.1.33). Catalysed by 3-isopropylmalate/(R)-2-methylmalate dehydratase large subunit: AQ980_22795; 3-isopropylmalate/(R)-2-methylmalate dehydratase small subunit: leuD (AQ980_22790). Then: (2R,3S)-3-Isopropylmalate <=> 2-Isopropylmaleate + H2O (R04001, EC 4.2.1.33). Catalysed by 3-isopropylmalate/(R)-2-methylmalate dehydratase large subunit: AQ980_22795; 3-isopropylmalate/(R)-2-methylmalate dehydratase small subunit: leuD.
(3) (2R,3S)-3-Isopropylmalate => 4-Methyl-2-oxopentanoate. (2R,3S)-3-Isopropylmalate + NAD+ <=> (2S)-2-Isopropyl-3-oxosuccinate + NADH + H+ (R04426, EC 1.1.1.85). Catalysed by 3-isopropylmalate dehydrogenase: AQ980_22800. Then: 4-Methyl-2-oxopentanoate + CO2 <=> (2S)-2-Isopropyl-3-oxosuccinate (R01652). Non-enzymatic.

## Isoleucine biosynthesis, pyruvate => 2-oxobutanoate (module M00535, partly present)
(1) Pyruvate => (R)-2-Methylmalate. Reaction R07399. No gene is listed for this step.
(2) (R)-2-Methylmalate => 2-Methylmaleate. (R)-2-Methylmalate <=> 2-Methylmaleate + H2O (R03896, EC 4.2.1.35). Catalysed by 3-isopropylmalate/(R)-2-methylmalate dehydratase large subunit: AQ980_22795; 3-isopropylmalate/(R)-2-methylmalate dehydratase small subunit: leuD.
(3) 2-Methylmaleate => D-erythro-3-Methylmalate. 2-Methylmaleate + H2O <=> D-erythro-3-Methylmalate (R03898, EC 4.2.1.35). Catalysed by 3-isopropylmalate/(R)-2-methylmalate dehydratase large subunit: AQ980_22795; 3-isopropylmalate/(R)-2-methylmalate dehydratase small subunit: leuD.
(4) D-erythro-3-Methylmalate => 2-Oxobutanoate. 2-Oxobutanoate + CO2 + NADH + H+ <=> D-erythro-3-Methylmalate + NAD+ (R00994, EC 1.1.1.85). Catalysed by 3-isopropylmalate dehydrogenase: AQ980_22800.

## Further reactions
L-Threonine => 2-Oxobutanoate. L-Threonine <=> 2-Oxobutanoate + Ammonia (R00996, EC 4.3.1.19). Catalysed by threonine dehydratase: AQ980_17650, AQ980_20845.
3-Methyl-2-oxobutanoic acid => L-Valine. L-Valine + H2O + NAD+ <=> 3-Methyl-2-oxobutanoic acid + Ammonia + NADH + H+ (R01434, EC 1.4.1.9). Catalysed by leucine dehydrogenase: AQ980_09010.
(S)-3-Methyl-2-oxopentanoic acid => L-Isoleucine. L-Isoleucine + NAD+ + H2O <=> (S)-3-Methyl-2-oxopentanoic acid + Ammonia + NADH + H+ (R02196, EC 1.4.1.9). Catalysed by leucine dehydrogenase: AQ980_09010.
L-Leucine <=> 4-Methyl-2-oxopentanoate. L-Leucine + H2O + NAD+ <=> 4-Methyl-2-oxopentanoate + Ammonia + NADH + H+ (R01088, EC 1.4.1.9). Catalysed by leucine dehydrogenase: AQ980_09010.
L-Leucine <=> 4-Methyl-2-oxopentanoate. L-Leucine + 2-Oxoglutarate <=> 4-Methyl-2-oxopentanoate + L-Glutamate (R01090, EC 2.6.1.42). Catalysed by branched-chain amino acid aminotransferase: AQ980_22825, AQ980_20870.

## Compounds on the reference map, across all species
Pyruvate; Acetyl-CoA; 2-Oxobutanoate; L-Leucine; 3-Methyl-2-oxobutanoic acid; L-Valine; L-Threonine; 4-Methyl-2-oxopentanoate; L-Isoleucine; (S)-3-Methyl-2-oxopentanoic acid; 2-Methylmaleate; alpha-Isopropylmalate; (R)-2-Methylmalate; 2-Isopropylmaleate; 3-Hydroxy-3-methyl-2-oxobutanoic acid; (2S)-2-Isopropyl-3-oxosuccinate; (R)-2,3-Dihydroxy-3-methylbutanoate; (2R,3S)-3-Isopropylmalate; (S)-2-Aceto-2-hydroxybutanoate; (R)-2,3-Dihydroxy-3-methylpentanoate; (S)-2-Acetolactate; D-erythro-3-Methylmalate; (R)-3-Hydroxy-3-methyl-2-oxopentanoate

## Modules complete in this genome
Valine/isoleucine biosynthesis, pyruvate => valine / 2-oxobutanoate => isoleucine (M00019)
Isoleucine biosynthesis, threonine => 2-oxobutanoate => isoleucine (M00570)
Leucine biosynthesis, 2-oxoisovalerate => 2-oxoisocaproate (M00432)

## Related pathways
Glycine, serine and threonine metabolism; Valine, leucine and isoleucine degradation; Pyruvate metabolism
